One subsystem of AGORA 1.03 Klebsiella oxytoca KCTC 1686, a genome-scale metabolic model of Klebsiella oxytoca KCTC 1686: 11 reactions and 13 genes.

1. (S)-3-Hydroxybutanoyl-coa[c] 3-epimerase
   (S)-3-hydroxybutanoyl-CoA(4-) ⇌ (R)-3-hydroxybutanoyl-CoA(4-)  (cytosol)
   Genes: (g.23273.CDS.1937 or g.23273.CDS.5534) or (g.23273.CDS.5534 or g.23273.CDS.1937)

2. Acetyl-CoA:acetoacetyl-CoA transferase, reversible
   Acetoacetyl-CoA + acetate ⇌ acetoacetate + Acetyl-CoA  (cytosol)
   Genes: g.23273.CDS.740 and unknown gene

3. acetoin dehydrogenase complex
   (R)-Acetoin + Coenzyme A + Nicotinamide adenine dinucleotide ⇌ acetaldehyde + Acetyl-CoA + proton + Nicotinamide adenine dinucleotide - reduced  (cytosol)
   Genes: unknown gene and g.23273.CDS.4843 and g.23273.CDS.4932 and g.23273.CDS.4691

4. Acetyl-CoA:butyrate-CoA transferase, reversible
   acetate + Butanoyl-CoA ⇌ Acetyl-CoA + butyrate  (cytosol)
   Genes: g.23273.CDS.740 and unknown gene

5. acetolactate decarboxylase, EC 4.1.1.5
   (S)-2-Acetolactate + proton → (R)-Acetoin + carbon dioxide  (cytosol)
   Genes: g.23273.CDS.4511

6. acetoin dehydrogenase, EC 1.1.1.303
   (R)-Acetoin + Nicotinamide adenine dinucleotide → Diacetyl + proton + Nicotinamide adenine dinucleotide - reduced  (cytosol)
   Genes: g.23273.CDS.4752

7. R R butanediol dehydrogenase, EC 1.1.1.4
   R R 2 3 Butanediol + Nicotinamide adenine dinucleotide ⇌ (R)-Acetoin + proton + Nicotinamide adenine dinucleotide - reduced  (cytosol)
   Genes: g.23273.CDS.4752

8. acyl-CoA dehydrogenase (butanoyl-CoA), EC 1.3.1.44, 1.3.1.9, 1.3.99.2
   crotonoyl-CoA(4-) + proton + Nicotinamide adenine dinucleotide - reduced ⇌ Butanoyl-CoA + Nicotinamide adenine dinucleotide  (cytosol)
   Genes: g.23273.CDS.4367 or g.23273.CDS.2477

9. (S,S)-Butane-2,3-diol:NAD+ oxidoreductase
   (S,S)-2,3-Butanediol + Nicotinamide adenine dinucleotide ⇌ (S)-Acetoin + proton + Nicotinamide adenine dinucleotide - reduced  (cytosol)
   Genes: g.23273.CDS.852

10. succinate-semialdehyde dehydrogenase (NAD), reversible
   Water + Nicotinamide adenine dinucleotide + Succinic semialdehyde ⇌ 2 proton + Nicotinamide adenine dinucleotide - reduced + Succinate  (cytosol)
   Genes: g.23273.CDS.2845 or g.23273.CDS.4072

11. succinate-semialdehyde dehydrogenase (NADP), reversible
   Water + Nicotinamide adenine dinucleotide phosphate + Succinic semialdehyde ⇌ 2 proton + Nicotinamide adenine dinucleotide phosphate - reduced + Succinate  (cytosol)
   Genes: g.23273.CDS.2845 or g.23273.CDS.4072

Genes: g.23273.CDS.1937, g.23273.CDS.5534, g.23273.CDS.740, g.23273.CDS.4511, g.23273.CDS.4367, g.23273.CDS.2477, g.23273.CDS.4752, g.23273.CDS.4843, g.23273.CDS.4932, g.23273.CDS.4691, g.23273.CDS.852, g.23273.CDS.2845, g.23273.CDS.4072

Subsystem: Butanoate metabolism